One subsystem of Path2Models BMID000000140434, a genome-scale metabolic model of Pseudomonas fluorescens (strain SBW25): 1 reaction and 2 genes.
The model assigns no subsystems; reactions are grouped by the KEGG pathway of their KEGG reaction, so a group may be only a fragment of its pathway. Arrows are two-way because the pipeline did not curate directions.

- indole + D-glyceraldehyde 3-phosphate <-> (1S,2R)-1-C-(indol-3-yl)glycerol 3-phosphate(2-) in the intracellular. (1S,2R)-1-C-(indol-3-yl)glycerol 3-phosphate D-glyceraldehyde-3-phosphate-lyase (EC 4.1.2.8, 4.2.1.20), encoded by PFLU0035 or MetaCyc_GBYM_6220_MONOMER. KEGG R02340.

Subsystem: Benzoxazinoid biosynthesis